One subsystem of blankName (saracardoso/Metabolic_Models), a genome-scale metabolic model of Homo sapiens: 4034 reactions and 586 genes (part 5 of 22).

602. Transport of Trans-4-Coumarate, Extracellular
   4-coumarate [cytosol] + hydroxide [extracellular] <=> hydroxide [cytosol] + 4-coumarate [extracellular]
   Genes: SLC22A11
   Evidence: PMID 21538853, 17229912

603. Transport by Rfc into Extracellular Space
   hydroxide [cytosol] + 5,10-methylene-THF [extracellular] <=> 5,10-methylene-THF [cytosol] + hydroxide [extracellular]
   Genes: SLC19A1
   Evidence: PMID 12852262

604. MAR03950
   5,10-methylene-THF [cytosol] <=> 5,10-methylene-THF [mitochondria]
   MetaNetX MNXR101630

605. Transport by ABCa11 into Extracellular Space
   5,10-methylene-THF [cytosol] + ATP [cytosol] + H2O [cytosol] => ADP [cytosol] + H+ [cytosol] + Pi [cytosol] + 5,10-methylene-THF [extracellular]
   Genes: ABCB4 or ABCC2 or ABCC1 or ABCC5 or ABCG2 or ABCC11 or ABCC4
   Evidence: PMID 21568705 Closed in the default model.

606. Transport by Pcet into Extracellular Space
   H+ [extracellular] + 5,10-methylene-THF [extracellular] => 5,10-methylene-THF [cytosol] + H+ [cytosol]
   Genes: SLC46A1
   Evidence: PMID 24653705, 23609145

607. Transport by Folr into Extracellular Space, EC 3.6.3.44
   5,10-methylene-THF [extracellular] => 5,10-methylene-THF [cytosol]
   Genes: FOLR1 or FOLR3 or FOLR2
   Evidence: PMID 21568705 Closed in the default model.

608. Thiamine Monophosphate Transport in via Anion Antiport
   H2O [cytosol] + thiamin-P [extracellular] <=> H2O [extracellular] + thiamin-P [cytosol]
   Genes: SLC19A1
   Evidence: PMID 10542220, 14770311
   MetaNetX MNXR104822

609. Thiamine Monophosphate Transport, Mitochondrial
   H2O [mitochondria] + thiamin-P [cytosol] => H2O [cytosol] + thiamin-P [mitochondria]
   Evidence: PMID 12014993, 9755848
   MetaNetX MNXR104822 Closed in the default model.

610. Tetrahydrofolate Transport via Anion Antiport
   H2O [cytosol] + THF [extracellular] <=> H2O [extracellular] + THF [cytosol]
   Genes: SLC19A1
   Evidence: PMID 11375437, 14770311
   MetaNetX MNXR104811

611. MAR03952
   THF [cytosol] => THF [mitochondria]
   MetaNetX MNXR104812 Closed in the default model.

612. MAR08134
   THF [cytosol] <=> THF [lysosome]
   MetaNetX MNXR104812

613. MAR06524
   chloride [extracellular] + Na+ [extracellular] => chloride [cytosol] + Na+ [cytosol]
   Genes: SLC12A3 Closed in the default model.

614. MAR06525
   chloride [extracellular] + HCO3- [cytosol] => chloride [cytosol] + HCO3- [extracellular]
   Genes: SLC4A1 or CELSR3 or SLC26A4 or SLC26A3 or SLC4A9 or SLC4A3 or SLC4A2 Closed in the default model.

615. MAR06526
   2 chloride [extracellular] + Na+ [extracellular] + NH4+ [extracellular] => 2 chloride [cytosol] + Na+ [cytosol] + NH4+ [cytosol]
   Genes: SLC12A2 or SLC12A1

616. MAR06527
   chloride [extracellular] + NH4+ [extracellular] => chloride [cytosol] + NH4+ [cytosol]
   Genes: SLC12A7 or SLC12A4 or SLC12A6 Closed in the default model.

617. MAR06532
   2 chloride [extracellular] + HCO3- [cytosol] => 2 chloride [cytosol] + HCO3- [extracellular]
   Genes: SLC4A8 or SLC4A10 or SLC26A6 Closed in the default model.

618. MAR06534
   chloride [extracellular] + 2 HCO3- [cytosol] => chloride [cytosol] + 2 HCO3- [extracellular]
   Genes: SLC26A8 or SLC26A7 or SLC26A2 or SLC26A9 Closed in the default model.

619. MAR08671
   chloride [extracellular] + 2 iodide [cytosol] => chloride [cytosol] + 2 iodide [extracellular]
   Genes: SLC26A4
   MetaNetX MNXR96768

620. MAR06989
   iodide [extracellular] + Na+ [extracellular] => iodide [cytosol] + Na+ [cytosol]
   Genes: SLC5A5 Closed in the default model.

621. MAR07739
   iodide [cytosol] => iodide [extracellular]
   Genes: SLC5A8
   MetaNetX MNXR100897 Closed in the default model.

622. MAR08924
   iodide [extracellular] + 2 Na+ [extracellular] => iodide [cytosol] + 2 Na+ [cytosol]
   Genes: SLC5A5
   MetaNetX MNXR101906 Closed in the default model.

623. MAR06990
   iodide [cytosol] <=> iodide [endoplasmic reticulum]

624. MAR09591
   alanine [extracellular] + chloride [extracellular] + 2 Na+ [extracellular] => alanine [cytosol] + chloride [cytosol] + 2 Na+ [cytosol]
   Genes: SLC6A9 or SLC6A14 Closed in the default model.

625. MAR05458
   alanine [cytosol] + glycine [extracellular] <=> alanine [extracellular] + glycine [cytosol]
   Genes: SLC7A5 or SLC7A10 or SLC3A2
   Evidence: PMID 14770309, 14770310
   MetaNetX MNXR95691

626. MAR05077
   alanine [extracellular] => alanine [cytosol]
   Genes: (SLC7A8 and SLC3A2) or SLC7A2 or SLC7A5 or SLC36A1 or SLC7A10 or SLC7A1 or SLC43A1 or SLC7A7 or SLC7A3 or SLC43A2
   Evidence: PMID 12930836, 16288981, 911815, 10049700, 10574970, 11389679, 11557028, 11564694, 12824232, 14574404
   MetaNetX MNXR95704 Closed in the default model.

627. MAR05473
   alanine [cytosol] + glutamine [extracellular] <=> alanine [extracellular] + glutamine [cytosol]
   Genes: SLC7A5 or SLC7A10 or SLC3A2
   Evidence: PMID 14770309, 14770310
   MetaNetX MNXR95689

628. MAR05305
   alanine [extracellular] + Na+ [extracellular] => alanine [cytosol] + Na+ [cytosol]
   Genes: SLC7A2 or SLC6A15 or SLC1A5 or SLC38A1 or SLC1A4 or SLC38A2 or SLC38A4 or SLC7A1 or SLC7A3 or SLC6A19 or SLC6A14
   Evidence: PMID 12845534, 10823827, 11452978, 15632147
   MetaNetX MNXR95692 Closed in the default model.

629. MAR05474
   alanine [cytosol] + serine [extracellular] => alanine [extracellular] + serine [cytosol]
   Genes: SLC7A5
   Evidence: PMID 14770309, 14770310
   MetaNetX MNXR105516 Closed in the default model.

630. MAR05307
   alanine [extracellular] + H+ [cytosol] + 2 Na+ [extracellular] => alanine [cytosol] + H+ [extracellular] + 2 Na+ [cytosol]
   Genes: SLC38A5 or SLC38A3
   MetaNetX MNXR95705 Closed in the default model.

631. MAR05475
   alanine [cytosol] + methionine [extracellular] => alanine [extracellular] + methionine [cytosol]
   Genes: SLC7A5
   Evidence: PMID 14770309, 14770310
   MetaNetX MNXR105517 Closed in the default model.

632. MAR05602
   alanine [extracellular] + glycine [cytosol] + Na+ [extracellular] => alanine [cytosol] + glycine [extracellular] + Na+ [cytosol]
   Genes: SLC7A6 or SLC7A5
   Evidence: PMID 14770309, 14770310
   MetaNetX MNXR105629

633. MAR05476
   alanine [cytosol] + tryptophan [extracellular] => alanine [extracellular] + tryptophan [cytosol]
   Genes: SLC7A5
   Evidence: PMID 14770309, 14770310
   MetaNetX MNXR105518 Closed in the default model.

634. MAR05603
   alanine [extracellular] + glutamine [cytosol] + Na+ [extracellular] => alanine [cytosol] + glutamine [extracellular] + Na+ [cytosol]
   Genes: SLC7A6 or SLC1A5
   Evidence: PMID 14770309, 14770310
   MetaNetX MNXR95688

635. MAR05477
   alanine [cytosol] + phenylalanine [extracellular] => alanine [extracellular] + phenylalanine [cytosol]
   Genes: SLC7A5
   Evidence: PMID 14770309, 14770310
   MetaNetX MNXR105519 Closed in the default model.

636. MAR05604
   alanine [extracellular] + Na+ [extracellular] + serine [cytosol] => alanine [cytosol] + Na+ [cytosol] + serine [extracellular]
   Genes: SLC7A6 or SLC1A5 or SLC1A4
   Evidence: PMID 14770309, 14770310
   MetaNetX MNXR95694

637. MAR05478
   alanine [cytosol] + tyrosine [extracellular] => alanine [extracellular] + tyrosine [cytosol]
   Genes: SLC7A5
   Evidence: PMID 14770309, 14770310
   MetaNetX MNXR105520 Closed in the default model.

638. MAR05605
   alanine [extracellular] + methionine [cytosol] + Na+ [extracellular] => alanine [cytosol] + methionine [extracellular] + Na+ [cytosol]
   Genes: SLC7A6 or SLC7A5
   Evidence: PMID 14770309, 14770310
   MetaNetX MNXR105630

639. MAR05479
   alanine [cytosol] + cysteine [extracellular] => alanine [extracellular] + cysteine [cytosol]
   Genes: SLC7A5
   Evidence: PMID 14770309, 14770310
   MetaNetX MNXR105521 Closed in the default model.

640. MAR05606
   alanine [extracellular] + Na+ [extracellular] + tryptophan [cytosol] => alanine [cytosol] + Na+ [cytosol] + tryptophan [extracellular]
   Genes: SLC7A6 or SLC7A5
   Evidence: PMID 14770309, 14770310
   MetaNetX MNXR105631

641. MAR05480
   alanine [cytosol] + leucine [extracellular] => alanine [extracellular] + leucine [cytosol]
   Genes: SLC7A5
   Evidence: PMID 14770309, 14770310
   MetaNetX MNXR105522 Closed in the default model.

642. MAR05607
   alanine [extracellular] + Na+ [extracellular] + phenylalanine [cytosol] => alanine [cytosol] + Na+ [cytosol] + phenylalanine [extracellular]
   Genes: SLC7A6 or SLC7A5
   Evidence: PMID 14770309, 14770310
   MetaNetX MNXR105632

643. MAR05481
   alanine [cytosol] + proline [extracellular] => alanine [extracellular] + proline [cytosol]
   Genes: SLC7A5
   Evidence: PMID 14770309, 14770310
   MetaNetX MNXR105523 Closed in the default model.

644. MAR05608
   alanine [extracellular] + Na+ [extracellular] + tyrosine [cytosol] => alanine [cytosol] + Na+ [cytosol] + tyrosine [extracellular]
   Genes: SLC7A6 or SLC7A5
   Evidence: PMID 14770309, 14770310
   MetaNetX MNXR105633

645. MAR05482
   alanine [cytosol] + asparagine [extracellular] => alanine [extracellular] + asparagine [cytosol]
   Genes: SLC7A5
   Evidence: PMID 14770309, 14770310
   MetaNetX MNXR105524 Closed in the default model.

646. MAR05609
   alanine [extracellular] + cysteine [cytosol] + Na+ [extracellular] => alanine [cytosol] + cysteine [extracellular] + Na+ [cytosol]
   Genes: SLC7A6 or SLC1A5 or SLC1A4
   Evidence: PMID 14770309, 14770310
   MetaNetX MNXR95683

647. MAR05483
   alanine [cytosol] + valine [extracellular] => alanine [extracellular] + valine [cytosol]
   Genes: SLC7A5
   Evidence: PMID 14770309, 14770310
   MetaNetX MNXR105525 Closed in the default model.

648. MAR05610
   alanine [extracellular] + leucine [cytosol] + Na+ [extracellular] => alanine [cytosol] + leucine [extracellular] + Na+ [cytosol]
   Genes: SLC7A6 or SLC7A5
   Evidence: PMID 14770309, 14770310
   MetaNetX MNXR105634

649. MAR05484
   alanine [cytosol] + threonine [extracellular] => alanine [extracellular] + threonine [cytosol]
   Genes: SLC7A5
   Evidence: PMID 14770309, 14770310
   MetaNetX MNXR105526 Closed in the default model.

650. MAR05611
   alanine [extracellular] + Na+ [extracellular] + proline [cytosol] => alanine [cytosol] + Na+ [cytosol] + proline [extracellular]
   Genes: SLC7A6 or SLC7A5
   Evidence: PMID 14770309, 14770310
   MetaNetX MNXR105635

651. MAR05485
   alanine [cytosol] + homoserine [extracellular] => alanine [extracellular] + homoserine [cytosol]
   Genes: SLC7A5
   Evidence: PMID 14770309, 14770310
   MetaNetX MNXR105527 Closed in the default model.

652. MAR05612
   alanine [extracellular] + asparagine [cytosol] + Na+ [extracellular] => alanine [cytosol] + asparagine [extracellular] + Na+ [cytosol]
   Genes: SLC7A6 or SLC1A5
   Evidence: PMID 14770309, 14770310
   MetaNetX MNXR95680

653. MAR05486
   alanine [cytosol] + isoleucine [extracellular] => alanine [extracellular] + isoleucine [cytosol]
   Genes: SLC7A5
   Evidence: PMID 14770309, 14770310
   MetaNetX MNXR105528 Closed in the default model.

654. MAR05613
   alanine [extracellular] + Na+ [extracellular] + valine [cytosol] => alanine [cytosol] + Na+ [cytosol] + valine [extracellular]
   Genes: SLC7A6 or SLC7A5
   Evidence: PMID 14770309, 14770310
   MetaNetX MNXR105636

655. MAR05587
   alanine [cytosol] + glycine [extracellular] + Na+ [extracellular] => alanine [extracellular] + glycine [cytosol] + Na+ [cytosol]
   Genes: SLC7A6 or SLC7A5
   Evidence: PMID 14770309, 14770310
   MetaNetX MNXR105614

656. MAR05614
   alanine [extracellular] + Na+ [extracellular] + threonine [cytosol] => alanine [cytosol] + Na+ [cytosol] + threonine [extracellular]
   Genes: SLC7A6 or SLC1A5 or SLC1A4
   Evidence: PMID 14770309, 14770310
   MetaNetX MNXR95700

657. MAR05618
   alanine [cytosol] + glutamine [extracellular] + Na+ [extracellular] => alanine [extracellular] + glutamine [cytosol] + Na+ [cytosol]
   Genes: SLC7A6 or SLC1A5
   Evidence: PMID 14770309, 14770310
   MetaNetX MNXR100246

658. MAR05615
   alanine [extracellular] + homoserine [cytosol] + Na+ [extracellular] => alanine [cytosol] + homoserine [extracellular] + Na+ [cytosol]
   Genes: SLC7A6 or SLC7A5
   Evidence: PMID 14770309, 14770310
   MetaNetX MNXR105637

659. MAR05633
   alanine [cytosol] + Na+ [extracellular] + serine [extracellular] => alanine [extracellular] + Na+ [cytosol] + serine [cytosol]
   Genes: SLC7A6 or SLC1A5 or SLC1A4
   Evidence: PMID 14770309, 14770310
   MetaNetX MNXR104330

660. MAR05616
   alanine [extracellular] + isoleucine [cytosol] + Na+ [extracellular] => alanine [cytosol] + isoleucine [extracellular] + Na+ [cytosol]
   Genes: SLC7A6 or SLC7A5
   Evidence: PMID 14770309, 14770310
   MetaNetX MNXR105638

661. MAR05648
   alanine [cytosol] + methionine [extracellular] + Na+ [extracellular] => alanine [extracellular] + methionine [cytosol] + Na+ [cytosol]
   Genes: SLC7A6 or SLC7A5
   Evidence: PMID 14770309, 14770310
   MetaNetX MNXR105660

662. MAR05832
   alanine [extracellular] + lysine [cytosol] + Na+ [extracellular] => alanine [cytosol] + lysine [extracellular] + Na+ [cytosol]
   Genes: SLC7A6
   Evidence: PMID 14770309, 14770310
   MetaNetX MNXR105829

663. MAR05663
   alanine [cytosol] + Na+ [extracellular] + tryptophan [extracellular] => alanine [extracellular] + Na+ [cytosol] + tryptophan [cytosol]
   Genes: SLC7A6 or SLC7A5
   Evidence: PMID 14770309, 14770310
   MetaNetX MNXR105675

664. MAR05833
   alanine [extracellular] + arginine [cytosol] + Na+ [extracellular] => alanine [cytosol] + arginine [extracellular] + Na+ [cytosol]
   Genes: SLC7A6
   Evidence: PMID 14770309, 14770310
   MetaNetX MNXR105830

665. MAR05678
   alanine [cytosol] + Na+ [extracellular] + phenylalanine [extracellular] => alanine [extracellular] + Na+ [cytosol] + phenylalanine [cytosol]
   Genes: SLC7A6
   Evidence: PMID 14770309, 14770310
   MetaNetX MNXR105690

666. MAR05834
   alanine [extracellular] + Na+ [extracellular] + ornithine [cytosol] => alanine [cytosol] + Na+ [cytosol] + ornithine [extracellular]
   Genes: SLC7A6
   Evidence: PMID 14770309, 14770310
   MetaNetX MNXR105831

667. MAR05693
   alanine [cytosol] + Na+ [extracellular] + tyrosine [extracellular] => alanine [extracellular] + Na+ [cytosol] + tyrosine [cytosol]
   Genes: SLC7A6
   Evidence: PMID 14770309, 14770310
   MetaNetX MNXR105705

668. MAR05835
   alanine [extracellular] + histidine [cytosol] + Na+ [extracellular] => alanine [cytosol] + histidine [extracellular] + Na+ [cytosol]
   Genes: SLC7A6
   Evidence: PMID 14770309, 14770310
   MetaNetX MNXR105832

669. MAR05708
   alanine [cytosol] + cysteine [extracellular] + Na+ [extracellular] => alanine [extracellular] + cysteine [cytosol] + Na+ [cytosol]
   Genes: SLC7A6 or SLC1A5 or SLC1A4
   Evidence: PMID 14770309, 14770310
   MetaNetX MNXR96987

670. MAR05836
   alanine [extracellular] + citrulline [cytosol] + Na+ [extracellular] => alanine [cytosol] + citrulline [extracellular] + Na+ [cytosol]
   Genes: SLC7A6
   Evidence: PMID 14770309, 14770310
   MetaNetX MNXR105833

671. MAR05723
   alanine [cytosol] + leucine [extracellular] + Na+ [extracellular] => alanine [extracellular] + leucine [cytosol] + Na+ [cytosol]
   Genes: SLC7A6
   Evidence: PMID 14770309, 14770310
   MetaNetX MNXR105730

672. MAR06372
   alanine [extracellular] + H+ [extracellular] => alanine [cytosol] + H+ [cytosol]
   Genes: SLC36A1 or SLC36A4 or SLC36A3 or SLC36A2
   Evidence: PMID 12748860
   MetaNetX MNXR95704

673. MAR05738
   alanine [cytosol] + Na+ [extracellular] + proline [extracellular] => alanine [extracellular] + Na+ [cytosol] + proline [cytosol]
   Genes: SLC7A6
   Evidence: PMID 14770309, 14770310
   MetaNetX MNXR105745

674. MAR09605
   alanine [extracellular] + H+ [cytosol] + Na+ [extracellular] => alanine [cytosol] + H+ [extracellular] + Na+ [cytosol]
   Genes: SLC38A5 Closed in the default model.

675. MAR05753
   alanine [cytosol] + asparagine [extracellular] + Na+ [extracellular] => alanine [extracellular] + asparagine [cytosol] + Na+ [cytosol]
   Genes: SLC7A6 or SLC1A5
   Evidence: PMID 14770309, 14770310
   MetaNetX MNXR96052

676. Transport of Alanine by Y+Lat1 Or Y+Lat2 with Symporter of H
   alanine [extracellular] + arginine [cytosol] + H+ [extracellular] => alanine [cytosol] + arginine [extracellular] + H+ [cytosol]
   Genes: (SLC7A6 and SLC3A2) or (SLC7A7 and SLC3A2)
   Evidence: PMID 11546643, 18195088
   MetaNetX MNXR95707

677. MAR05768
   alanine [cytosol] + Na+ [extracellular] + valine [extracellular] => alanine [extracellular] + Na+ [cytosol] + valine [cytosol]
   Genes: SLC7A6
   Evidence: PMID 14770309, 14770310
   MetaNetX MNXR105770

678. Transport of Hydroxy-Proline
   alanine [extracellular] + Na+ [extracellular] + trans-4-hydroxy-L-proline [cytosol] => alanine [cytosol] + Na+ [cytosol] + trans-4-hydroxy-L-proline [extracellular]
   Genes: SLC1A4
   Evidence: PMID 14502423, 17475673
   MetaNetX MNXR95021 Closed in the default model.

679. MAR05783
   alanine [cytosol] + Na+ [extracellular] + threonine [extracellular] => alanine [extracellular] + Na+ [cytosol] + threonine [cytosol]
   Genes: SLC7A6 or SLC1A5 or SLC1A4
   Evidence: PMID 14770309, 14770310
   MetaNetX MNXR104835

680. Alanine Transport by B0At3
   alanine [extracellular] + chloride [extracellular] + Na+ [extracellular] => alanine [cytosol] + chloride [cytosol] + Na+ [cytosol]
   Genes: CLTRN and SLC6A18 Closed in the default model.

681. MAR05798
   alanine [cytosol] + homoserine [extracellular] + Na+ [extracellular] => alanine [extracellular] + homoserine [cytosol] + Na+ [cytosol]
   Genes: SLC7A6
   Evidence: PMID 14770309, 14770310
   MetaNetX MNXR105795

682. MAR05441
   homoserine [cytosol] => homoserine [extracellular]
   Genes: SLC43A1
   Evidence: PMID 12930836, 16288981, 911815, 10049700, 10574970, 11389679, 11557028, 11564694, 12824232, 14574404
   MetaNetX MNXR100678 Closed in the default model.

683. MAR05471
   glycine [cytosol] + homoserine [extracellular] => glycine [extracellular] + homoserine [cytosol]
   Genes: SLC7A5
   Evidence: PMID 14770309, 14770310
   MetaNetX MNXR105514 Closed in the default model.

684. MAR05076
   glycine [extracellular] => glycine [cytosol]
   Genes: (SLC7A8 and SLC3A2) or SLC7A2 or SLC7A5 or SLC36A1 or SLC7A10 or SLC7A1 or SLC43A1 or SLC7A7 or SLC6A18 or SLC7A3 or SLC43A2
   Evidence: PMID 12930836, 16288981, 911815, 10049700, 10574970, 11389679, 11557028, 11564694, 12824232, 14574404
   MetaNetX MNXR100368 Closed in the default model.

685. MAR05460
   glycine [cytosol] + serine [extracellular] <=> glycine [extracellular] + serine [cytosol]
   Genes: SLC7A5 or SLC7A10 or SLC3A2
   Evidence: PMID 14770309, 14770310
   MetaNetX MNXR104342

686. MAR05320
   glycine [extracellular] + Na+ [extracellular] => glycine [cytosol] + Na+ [cytosol]
   Genes: SLC38A1 or SLC38A2 or SLC38A4 or SLC6A19 or SLC6A14
   Evidence: PMID 12845534, 10823827, 11452978, 15632147
   MetaNetX MNXR100351 Closed in the default model.

687. MAR05461
   glycine [cytosol] + methionine [extracellular] => glycine [extracellular] + methionine [cytosol]
   Genes: SLC7A5
   Evidence: PMID 14770309, 14770310
   MetaNetX MNXR105506 Closed in the default model.

688. MAR05459
   glutamine [cytosol] + glycine [extracellular] => glutamine [extracellular] + glycine [cytosol]
   Genes: SLC7A5
   Evidence: PMID 14770309, 14770310
   MetaNetX MNXR105505 Closed in the default model.

689. MAR05308
   glutamine [extracellular] + Na+ [extracellular] => glutamine [cytosol] + Na+ [cytosol]
   Genes: SLC6A15 or SLC1A5 or SLC38A1 or SLC38A2 or SLC38A4 or SLC6A19 or SLC6A14
   Evidence: PMID 12845534, 10823827, 11452978, 15632147
   MetaNetX MNXR100261 Closed in the default model.

690. MAR05078
   glutamine [cytosol] => glutamine [extracellular]
   Genes: (SLC7A8 and SLC3A2) or SLC7A2 or SLC7A5 or SLC36A1 or SLC7A1 or SLC43A1 or SLC7A7 or SLC7A3 or SLC43A2
   Evidence: PMID 12930836, 16288981, 911815, 10049700, 10574970, 11389679, 11557028, 11564694, 12824232, 14574404
   MetaNetX MNXR100259 Closed in the default model.

691. MAR05310
   glutamine [extracellular] + H+ [cytosol] + 2 Na+ [extracellular] => glutamine [cytosol] + H+ [extracellular] + 2 Na+ [cytosol]
   Genes: SLC38A5 or SLC38A3
   MetaNetX MNXR100263 Closed in the default model.

692. MAR05487
   glutamine [cytosol] + serine [extracellular] <=> glutamine [extracellular] + serine [cytosol]
   Genes: SLC7A5 or SLC7A10 or SLC3A2
   Evidence: PMID 14770309, 14770310
   MetaNetX MNXR104341

693. MAR05492
   cysteine [cytosol] + glutamine [extracellular] => cysteine [extracellular] + glutamine [cytosol]
   Genes: (SLC7A10 and SLC3A2) or (SLC7A5 and SLC3A2)
   Evidence: PMID 14770309, 14770310
   MetaNetX MNXR97000 Closed in the default model.

694. MAR05084
   cysteine [extracellular] => cysteine [cytosol]
   Genes: (SLC7A8 and SLC3A2) or SLC7A2 or SLC7A5 or SLC36A1 or SLC7A10 or SLC7A1 or SLC43A1 or SLC7A7 or SLC7A3 or SLC43A2
   Evidence: PMID 12930836, 16288981, 911815, 10049700, 10574970, 11389679, 11557028, 11564694, 12824232, 14574404
   MetaNetX MNXR97029 Closed in the default model.

695. MAR05465
   cysteine [cytosol] + glycine [extracellular] <=> cysteine [extracellular] + glycine [cytosol]
   Genes: (SLC7A8 and SLC3A2) or SLC7A5
   Evidence: PMID 14770309, 14770310
   MetaNetX MNXR97001

696. MAR05534
   cysteine [cytosol] + phenylalanine [extracellular] <=> cysteine [extracellular] + phenylalanine [cytosol]
   Genes: SLC7A5 or ABCA1
   Evidence: PMID 14770309, 14770310
   MetaNetX MNXR97006

697. MAR05550
   cysteine [extracellular] + leucine [cytosol] => cysteine [cytosol] + leucine [extracellular]
   Genes: SLC7A9 and SLC3A1
   Evidence: PMID 14770309, 14770310
   MetaNetX MNXR105581 Closed in the default model.

698. MAR05504
   cysteine [cytosol] + serine [extracellular] => cysteine [extracellular] + serine [cytosol]
   Genes: SLC7A5
   Evidence: PMID 14770309, 14770310
   MetaNetX MNXR105543 Closed in the default model.

699. MAR05552
   asparagine [cytosol] + cysteine [extracellular] => asparagine [extracellular] + cysteine [cytosol]
   Genes: SLC7A5
   Evidence: PMID 14770309, 14770310
   MetaNetX MNXR105583 Closed in the default model.

700. MAR05088
   asparagine [extracellular] => asparagine [cytosol]
   Genes: (SLC7A8 and SLC3A2) or SLC7A2 or SLC7A5 or SLC36A1 or SLC7A1 or SLC43A1 or SLC7A7 or SLC7A3 or SLC43A2
   Evidence: PMID 12930836, 16288981, 911815, 10049700, 10574970, 11389679, 11557028, 11564694, 12824232, 14574404
   MetaNetX MNXR96069 Closed in the default model.

701. MAR05468
   asparagine [cytosol] + glycine [extracellular] => asparagine [extracellular] + glycine [cytosol]
   Genes: SLC7A5
   Evidence: PMID 14770309, 14770310
   MetaNetX MNXR105512 Closed in the default model.

702. MAR05311
   asparagine [extracellular] + Na+ [extracellular] => asparagine [cytosol] + Na+ [cytosol]
   Genes: SLC6A15 or SLC38A1 or SLC38A2 or SLC38A4 or SLC6A14
   Evidence: PMID 12845534, 10823827, 11452978, 15632147
   MetaNetX MNXR96057 Closed in the default model.

703. MAR05495
   asparagine [cytosol] + glutamine [extracellular] => asparagine [extracellular] + glutamine [cytosol]
   Genes: SLC7A5
   Evidence: PMID 14770309, 14770310
   MetaNetX MNXR105535 Closed in the default model.

704. MAR05313
   asparagine [extracellular] + H+ [cytosol] + 2 Na+ [extracellular] => asparagine [cytosol] + H+ [extracellular] + 2 Na+ [cytosol]
   Genes: SLC38A5 or SLC38A3
   MetaNetX MNXR96068 Closed in the default model.

705. MAR05507
   asparagine [cytosol] + serine [extracellular] => asparagine [extracellular] + serine [cytosol]
   Genes: SLC7A5
   Evidence: PMID 14770309, 14770310
   MetaNetX MNXR105546 Closed in the default model.

706. MAR05528
   asparagine [cytosol] + tryptophan [extracellular] <=> asparagine [extracellular] + tryptophan [cytosol]
   Genes: SLC7A5 or ABCA1
   Evidence: PMID 14770309, 14770310
   MetaNetX MNXR105566

707. MAR05537
   asparagine [cytosol] + phenylalanine [extracellular] <=> asparagine [extracellular] + phenylalanine [cytosol]
   Genes: SLC7A5 or ABCA1
   Evidence: PMID 14770309, 14770310
   MetaNetX MNXR96058

708. MAR05752
   asparagine [extracellular] + glycine [cytosol] + Na+ [extracellular] => asparagine [cytosol] + glycine [extracellular] + Na+ [cytosol]
   Genes: SLC7A6
   Evidence: PMID 14770309, 14770310
   MetaNetX MNXR105759

709. MAR05518
   asparagine [cytosol] + methionine [extracellular] => asparagine [extracellular] + methionine [cytosol]
   Genes: SLC7A5
   Evidence: PMID 14770309, 14770310
   MetaNetX MNXR105556 Closed in the default model.

710. MAR05754
   asparagine [extracellular] + glutamine [cytosol] + Na+ [extracellular] => asparagine [cytosol] + glutamine [extracellular] + Na+ [cytosol]
   Genes: SLC7A6 or SLC1A5
   Evidence: PMID 14770309, 14770310
   MetaNetX MNXR96055

711. MAR05545
   asparagine [cytosol] + tyrosine [extracellular] => asparagine [extracellular] + tyrosine [cytosol]
   Genes: SLC7A5
   Evidence: PMID 14770309, 14770310
   MetaNetX MNXR105576 Closed in the default model.

712. MAR05755
   asparagine [extracellular] + Na+ [extracellular] + serine [cytosol] => asparagine [cytosol] + Na+ [cytosol] + serine [extracellular]
   Genes: SLC7A6 or SLC1A5
   Evidence: PMID 14770309, 14770310
   MetaNetX MNXR96061

713. MAR05558
   asparagine [cytosol] + leucine [extracellular] => asparagine [extracellular] + leucine [cytosol]
   Genes: SLC7A5
   Evidence: PMID 14770309, 14770310
   MetaNetX MNXR105589 Closed in the default model.

714. MAR05756
   asparagine [extracellular] + methionine [cytosol] + Na+ [extracellular] => asparagine [cytosol] + methionine [extracellular] + Na+ [cytosol]
   Genes: SLC7A6
   Evidence: PMID 14770309, 14770310
   MetaNetX MNXR105760

715. MAR05563
   asparagine [cytosol] + proline [extracellular] => asparagine [extracellular] + proline [cytosol]
   Genes: SLC7A5
   Evidence: PMID 14770309, 14770310
   MetaNetX MNXR105592 Closed in the default model.

716. MAR05757
   asparagine [extracellular] + Na+ [extracellular] + tryptophan [cytosol] => asparagine [cytosol] + Na+ [cytosol] + tryptophan [extracellular]
   Genes: SLC7A6
   Evidence: PMID 14770309, 14770310
   MetaNetX MNXR105761

717. MAR05568
   asparagine [cytosol] + valine [extracellular] => asparagine [extracellular] + valine [cytosol]
   Genes: SLC7A5
   Evidence: PMID 14770309, 14770310
   MetaNetX MNXR105597 Closed in the default model.

718. MAR05758
   asparagine [extracellular] + Na+ [extracellular] + phenylalanine [cytosol] => asparagine [cytosol] + Na+ [cytosol] + phenylalanine [extracellular]
   Genes: SLC7A6
   Evidence: PMID 14770309, 14770310
   MetaNetX MNXR105762

719. MAR05569
   asparagine [cytosol] + threonine [extracellular] => asparagine [extracellular] + threonine [cytosol]
   Genes: SLC7A5
   Evidence: PMID 14770309, 14770310
   MetaNetX MNXR105598 Closed in the default model.

720. MAR05759
   asparagine [extracellular] + Na+ [extracellular] + tyrosine [cytosol] => asparagine [cytosol] + Na+ [cytosol] + tyrosine [extracellular]
   Genes: SLC7A6
   Evidence: PMID 14770309, 14770310
   MetaNetX MNXR105763

721. MAR05570
   asparagine [cytosol] + homoserine [extracellular] => asparagine [extracellular] + homoserine [cytosol]
   Genes: SLC7A5
   Evidence: PMID 14770309, 14770310
   MetaNetX MNXR105599 Closed in the default model.

722. MAR05760
   asparagine [extracellular] + cysteine [cytosol] + Na+ [extracellular] => asparagine [cytosol] + cysteine [extracellular] + Na+ [cytosol]
   Genes: SLC7A6 or SLC1A5
   Evidence: PMID 14770309, 14770310
   MetaNetX MNXR96054

723. MAR05571
   asparagine [cytosol] + isoleucine [extracellular] => asparagine [extracellular] + isoleucine [cytosol]
   Genes: SLC7A5
   Evidence: PMID 14770309, 14770310
   MetaNetX MNXR105600 Closed in the default model.

724. MAR05761
   asparagine [extracellular] + leucine [cytosol] + Na+ [extracellular] => asparagine [cytosol] + leucine [extracellular] + Na+ [cytosol]
   Genes: SLC7A6
   Evidence: PMID 14770309, 14770310
   MetaNetX MNXR105764

725. MAR05597
   asparagine [cytosol] + glycine [extracellular] + Na+ [extracellular] => asparagine [extracellular] + glycine [cytosol] + Na+ [cytosol]
   Genes: SLC7A6 or SLC7A5
   Evidence: PMID 14770309, 14770310
   MetaNetX MNXR105624

726. MAR05762
   asparagine [extracellular] + Na+ [extracellular] + proline [cytosol] => asparagine [cytosol] + Na+ [cytosol] + proline [extracellular]
   Genes: SLC7A6
   Evidence: PMID 14770309, 14770310
   MetaNetX MNXR105765

727. MAR05627
   asparagine [cytosol] + glutamine [extracellular] + Na+ [extracellular] => asparagine [extracellular] + glutamine [cytosol] + Na+ [cytosol]
   Genes: SLC7A6 or SLC1A5
   Evidence: PMID 14770309, 14770310
   MetaNetX MNXR100247

728. MAR05763
   asparagine [extracellular] + Na+ [extracellular] + valine [cytosol] => asparagine [cytosol] + Na+ [cytosol] + valine [extracellular]
   Genes: SLC7A6
   Evidence: PMID 14770309, 14770310
   MetaNetX MNXR105766

729. MAR05642
   asparagine [cytosol] + Na+ [extracellular] + serine [extracellular] => asparagine [extracellular] + Na+ [cytosol] + serine [cytosol]
   Genes: SLC7A6 or SLC1A5
   Evidence: PMID 14770309, 14770310
   MetaNetX MNXR104331

730. MAR05764
   asparagine [extracellular] + Na+ [extracellular] + threonine [cytosol] => asparagine [cytosol] + Na+ [cytosol] + threonine [extracellular]
   Genes: SLC7A6 or SLC1A5
   Evidence: PMID 14770309, 14770310
   MetaNetX MNXR96062

731. MAR05657
   asparagine [cytosol] + methionine [extracellular] + Na+ [extracellular] => asparagine [extracellular] + methionine [cytosol] + Na+ [cytosol]
   Genes: SLC7A6 or SLC7A5
   Evidence: PMID 14770309, 14770310
   MetaNetX MNXR105669

732. MAR05765
   asparagine [extracellular] + homoserine [cytosol] + Na+ [extracellular] => asparagine [cytosol] + homoserine [extracellular] + Na+ [cytosol]
   Genes: SLC7A6
   Evidence: PMID 14770309, 14770310
   MetaNetX MNXR105767

733. MAR05672
   asparagine [cytosol] + Na+ [extracellular] + tryptophan [extracellular] => asparagine [extracellular] + Na+ [cytosol] + tryptophan [cytosol]
   Genes: SLC7A6 or SLC7A5
   Evidence: PMID 14770309, 14770310
   MetaNetX MNXR105684

734. MAR05766
   asparagine [extracellular] + isoleucine [cytosol] + Na+ [extracellular] => asparagine [cytosol] + isoleucine [extracellular] + Na+ [cytosol]
   Genes: SLC7A6
   Evidence: PMID 14770309, 14770310
   MetaNetX MNXR105768

735. MAR05687
   asparagine [cytosol] + Na+ [extracellular] + phenylalanine [extracellular] => asparagine [extracellular] + Na+ [cytosol] + phenylalanine [cytosol]
   Genes: SLC7A6
   Evidence: PMID 14770309, 14770310
   MetaNetX MNXR105699

736. MAR05882
   asparagine [extracellular] + lysine [cytosol] + Na+ [extracellular] => asparagine [cytosol] + lysine [extracellular] + Na+ [cytosol]
   Genes: SLC7A6
   Evidence: PMID 14770309, 14770310
   MetaNetX MNXR105878

737. MAR05702
   asparagine [cytosol] + Na+ [extracellular] + tyrosine [extracellular] => asparagine [extracellular] + Na+ [cytosol] + tyrosine [cytosol]
   Genes: SLC7A6
   Evidence: PMID 14770309, 14770310
   MetaNetX MNXR105714

738. MAR05883
   arginine [cytosol] + asparagine [extracellular] + Na+ [extracellular] => arginine [extracellular] + asparagine [cytosol] + Na+ [cytosol]
   Genes: SLC7A6
   Evidence: PMID 14770309, 14770310
   MetaNetX MNXR105879

739. MAR05068
   arginine [extracellular] => arginine [cytosol]
   Genes: SLC7A2 or SLC38A4 or SLC7A1 or SLC7A3
   Evidence: PMID 17466261, 7718542, 10049700, 10072483, 10391915, 10574970, 11004451, 11311135, 11389679, 11557028, 11564694, 11742812, 11827462, 12117417, 12824232, 14574404, 14770310, 7690540, 9751058, 9759917, 12883891, 16288981, 1904693, 4424190, 6432599, 9868191, 15465786, 16082501
   MetaNetX MNXR95951 Closed in the default model.

740. MAR05578
   arginine [cytosol] + lysine [extracellular] <=> arginine [extracellular] + lysine [cytosol]
   Genes: SLC7A6 or SLC7A5 or SLC3A2
   Evidence: PMID 14770309, 14770310
   MetaNetX MNXR95944

741. MAR05582
   arginine [cytosol] + ornithine [extracellular] <=> arginine [extracellular] + ornithine [cytosol]
   Genes: SLC7A6 or SLC7A5
   Evidence: PMID 14770309, 14770310
   MetaNetX MNXR95946

742. MAR05583
   arginine [cytosol] + histidine [extracellular] <=> arginine [extracellular] + histidine [cytosol]
   Genes: SLC7A6 or SLC7A5
   Evidence: PMID 14770309, 14770310
   MetaNetX MNXR105610

743. MAR05584
   arginine [cytosol] + citrulline [extracellular] <=> arginine [extracellular] + citrulline [cytosol]
   Genes: SLC7A6 or SLC7A5
   Evidence: PMID 14770309, 14770310
   MetaNetX MNXR105611

744. MAR05923
   arginine [extracellular] + glycine [cytosol] => arginine [cytosol] + glycine [extracellular]
   Genes: SLC7A9 and SLC7A6 and SLC3A1
   Evidence: PMID 14770309, 14770310
   MetaNetX MNXR105919 Closed in the default model.

745. MAR05828
   arginine [cytosol] + glycine [extracellular] + Na+ [extracellular] => arginine [extracellular] + glycine [cytosol] + Na+ [cytosol]
   Genes: SLC7A6
   Evidence: PMID 14770309, 14770310
   MetaNetX MNXR105825

746. MAR05924
   alanine [cytosol] + arginine [extracellular] => alanine [extracellular] + arginine [cytosol]
   Genes: SLC7A9 and SLC7A6 and SLC3A1
   Evidence: PMID 14770309, 14770310
   MetaNetX MNXR105920 Closed in the default model.

747. MAR05838
   arginine [cytosol] + glutamine [extracellular] + Na+ [extracellular] => arginine [extracellular] + glutamine [cytosol] + Na+ [cytosol]
   Genes: SLC7A6
   Evidence: PMID 14770309, 14770310
   MetaNetX MNXR105835

748. MAR05925
   arginine [extracellular] + glutamine [cytosol] => arginine [cytosol] + glutamine [extracellular]
   Genes: SLC7A9 and SLC7A6 and SLC3A1
   Evidence: PMID 14770309, 14770310
   MetaNetX MNXR105921 Closed in the default model.

749. MAR05843
   arginine [cytosol] + Na+ [extracellular] + serine [extracellular] => arginine [extracellular] + Na+ [cytosol] + serine [cytosol]
   Genes: SLC7A6
   Evidence: PMID 14770309, 14770310
   MetaNetX MNXR105839

750. MAR05926
   arginine [extracellular] + serine [cytosol] => arginine [cytosol] + serine [extracellular]
   Genes: SLC7A9 and SLC7A6 and SLC3A1
   Evidence: PMID 14770309, 14770310
   MetaNetX MNXR105922 Closed in the default model.

751. MAR05848
   arginine [cytosol] + methionine [extracellular] + Na+ [extracellular] => arginine [extracellular] + methionine [cytosol] + Na+ [cytosol]
   Genes: SLC7A6
   Evidence: PMID 14770309, 14770310
   MetaNetX MNXR105844

752. MAR05927
   arginine [extracellular] + methionine [cytosol] => arginine [cytosol] + methionine [extracellular]
   Genes: SLC7A9 and SLC7A6 and SLC3A1
   Evidence: PMID 14770309, 14770310
   MetaNetX MNXR105923 Closed in the default model.

753. MAR05853
   arginine [cytosol] + Na+ [extracellular] + tryptophan [extracellular] => arginine [extracellular] + Na+ [cytosol] + tryptophan [cytosol]
   Genes: SLC7A6
   Evidence: PMID 14770309, 14770310
   MetaNetX MNXR105849

754. MAR05928
   arginine [extracellular] + tryptophan [cytosol] => arginine [cytosol] + tryptophan [extracellular]
   Genes: SLC7A9 and SLC7A6 and SLC3A1
   Evidence: PMID 14770309, 14770310
   MetaNetX MNXR105924 Closed in the default model.

755. MAR05858
   arginine [cytosol] + Na+ [extracellular] + phenylalanine [extracellular] => arginine [extracellular] + Na+ [cytosol] + phenylalanine [cytosol]
   Genes: SLC7A6
   Evidence: PMID 14770309, 14770310
   MetaNetX MNXR105854

756. MAR05929
   arginine [extracellular] + phenylalanine [cytosol] => arginine [cytosol] + phenylalanine [extracellular]
   Genes: SLC7A9 and SLC7A6 and SLC3A1
   Evidence: PMID 14770309, 14770310
   MetaNetX MNXR105925 Closed in the default model.

757. MAR05863
   arginine [cytosol] + Na+ [extracellular] + tyrosine [extracellular] => arginine [extracellular] + Na+ [cytosol] + tyrosine [cytosol]
   Genes: SLC7A6
   Evidence: PMID 14770309, 14770310
   MetaNetX MNXR105859

758. MAR05930
   arginine [extracellular] + tyrosine [cytosol] => arginine [cytosol] + tyrosine [extracellular]
   Genes: SLC7A9 and SLC7A6 and SLC3A1
   Evidence: PMID 14770309, 14770310
   MetaNetX MNXR105926 Closed in the default model.

759. MAR05868
   arginine [cytosol] + cysteine [extracellular] + Na+ [extracellular] => arginine [extracellular] + cysteine [cytosol] + Na+ [cytosol]
   Genes: SLC7A6
   Evidence: PMID 14770309, 14770310
   MetaNetX MNXR105864

760. MAR05931
   arginine [extracellular] + cysteine [cytosol] => arginine [cytosol] + cysteine [extracellular]
   Genes: SLC7A9 and SLC7A6 and SLC3A1
   Evidence: PMID 14770309, 14770310
   MetaNetX MNXR105927 Closed in the default model.

761. MAR05873
   arginine [cytosol] + leucine [extracellular] + Na+ [extracellular] => arginine [extracellular] + leucine [cytosol] + Na+ [cytosol]
   Genes: SLC7A6 or SLC7A7 or SLC3A2
   Evidence: PMID 14770309, 14770310
   MetaNetX MNXR105869 Closed in the default model.

762. MAR05932
   arginine [extracellular] + leucine [cytosol] => arginine [cytosol] + leucine [extracellular]
   Genes: SLC7A9 and SLC7A6 and SLC3A1
   Evidence: PMID 14770309, 14770310
   MetaNetX MNXR105928 Closed in the default model.

763. MAR05878
   arginine [cytosol] + Na+ [extracellular] + proline [extracellular] => arginine [extracellular] + Na+ [cytosol] + proline [cytosol]
   Genes: SLC7A6
   Evidence: PMID 14770309, 14770310
   MetaNetX MNXR105874

764. MAR05933
   arginine [extracellular] + proline [cytosol] => arginine [cytosol] + proline [extracellular]
   Genes: SLC7A9 and SLC7A6 and SLC3A1
   Evidence: PMID 14770309, 14770310
   MetaNetX MNXR105929 Closed in the default model.

Subsystem: Transport reactions